One subsystem of AGORA2 Streptococcus pneumoniae GA02270, a genome-scale metabolic model of Streptococcus pneumoniae GA02270, version 2.01: 6 reactions and 4 genes.

- D-Glutamate <=> L-glutamate in the cytosol. glutamate racemase (EC 5.1.1.3), encoded by 760743.3.1865.peg.
- 2-Oxoglutarate + L-alanine <=> L-glutamate + Pyruvate in the cytosol. L-Alanine Transaminase (EC 2.6.1.2), no gene assigned.
- ATP + L-glutamate + Ammonium => ADP + L-glutamine + proton + hydrogenphosphate in the cytosol. Glutamine Synthetase (EC 6.3.1.2), encoded by 760743.3.565_18.peg.
- 2 L-glutamate + Nicotinamide adenine dinucleotide phosphate <=> 2-Oxoglutarate + L-glutamine + proton + Nicotinamide adenine dinucleotide phosphate - reduced in the cytosol. L-Glutamate:NADP+ oxidoreductase (transaminating) (EC 1.4.1.13), encoded by unknown gene and CN58_RS10780.
- L-glutamate + Water + Nicotinamide adenine dinucleotide phosphate <=> 2-Oxoglutarate + proton + Nicotinamide adenine dinucleotide phosphate - reduced + Ammonium in the cytosol. glutamate dehydrogenase (NADP) (EC 1.4.1.4), encoded by 760743.3.1318_8.peg.
- 1-Pyrroline-5-carboxylate + 2 Water + Nicotinamide adenine dinucleotide => L-glutamate + proton + Nicotinamide adenine dinucleotide - reduced in the cytosol. 1-pyrroline-5-carboxylate dehydrogenase (EC 1.5.1.12), no gene assigned.

Genes: 760743.3.565_18.peg, 760743.3.1318_8.peg, CN58_RS10780, 760743.3.1865.peg

Subsystem: Glutamate metabolism